Pathway: Biosynthesis of secondary metabolites - Sinorhizobium meliloti AK83 (part 3 of 3)
KEGG pathway smk01110
Organism: Sinorhizobium meliloti AK83 (Prokaryotes > Bacteria > Alphaproteobacteria > Sinorhizobium)
Derived from the reference map by orthology, which does not show that the pathway is active here.

Further reactions:
* sn-Glycerol 3-phosphate <=> Glycerone phosphate. sn-Glycerol 3-phosphate + NADP+ <=> Glycerone phosphate + NADPH + H+ (R00844, EC 1.1.1.94). Catalysed by glycerol-3-phosphate dehydrogenase (NAD(P)+): Sinme_3130.
* sn-Glycerol 3-phosphate <=> Glycerone phosphate. sn-Glycerol 3-phosphate + FAD <=> Glycerone phosphate + FADH2 (R00848, EC 1.1.5.3). Catalysed by glycerol-3-phosphate dehydrogenase: Sinme_3068, Sinme_5268.
* sn-Glycerol 3-phosphate <=> 1-Acyl-sn-glycerol 3-phosphate. Acyl phosphate + sn-Glycerol 3-phosphate <=> 1-Acyl-sn-glycerol 3-phosphate + Orthophosphate (R12241, EC 2.3.1.275). Catalysed by acyl phosphate:glycerol-3-phosphate acyltransferase: Sinme_1098.
* D-Ribulose 5-phosphate <=> D-Xylulose 5-phosphate (R01529, EC 5.1.3.1). Catalysed by ribulose-phosphate 3-epimerase: Sinme_1660, Sinme_3977.
* 2-Polyprenyl-6-methoxyphenol <=> 2-Polyprenyl-6-methoxy-1,4-benzoquinone. 2-Polyprenyl-6-methoxyphenol + Oxygen <=> 2-Polyprenyl-6-methoxy-1,4-benzoquinone + H2O (R08773, EC 1.14.13.-). Catalysed by 2-octaprenyl-6-methoxyphenol hydroxylase: Sinme_1577, Sinme_3183.
* 2-Polyprenyl-6-methoxy-1,4-benzoquinone <=> 2-Polyprenyl-3-methyl-6-methoxy-1,4-benzoquinone. 2-Polyprenyl-6-methoxy-1,4-benzoquinone + S-Adenosyl-L-methionine <=> 2-Polyprenyl-3-methyl-6-methoxy-1,4-benzoquinone + S-Adenosyl-L-homocysteine (R08774). Catalysed by demethylmenaquinone methyltransferase / 2-methoxy-6-polyprenyl-1,4-benzoquinol methylase: Sinme_3695.
* D-Fructose 1,6-bisphosphate <=> Glycerone phosphate + D-Glyceraldehyde 3-phosphate (R01068, EC 4.1.2.13). Catalysed by fructose-bisphosphate aldolase, class I: Sinme_2822; fructose-bisphosphate aldolase, class II: Sinme_3973, Sinme_4846.
* D-Glyceraldehyde 3-phosphate <=> Glycerone phosphate (R01015, EC 5.3.1.1). Catalysed by triosephosphate isomerase (TIM): Sinme_1238.
* D-Glyceraldehyde 3-phosphate <=> 3-Phospho-D-glyceroyl phosphate. D-Glyceraldehyde 3-phosphate + Orthophosphate + NAD+ <=> 3-Phospho-D-glyceroyl phosphate + NADH + H+ (R01061, EC 1.2.1.12). Catalysed by glyceraldehyde 3-phosphate dehydrogenase (phosphorylating): Sinme_2819.
* D-Glyceraldehyde 3-phosphate + D-Fructose 6-phosphate <=> D-Erythrose 4-phosphate + D-Xylulose 5-phosphate. D-Fructose 6-phosphate + D-Glyceraldehyde 3-phosphate <=> D-Erythrose 4-phosphate + D-Xylulose 5-phosphate (R01067, EC 2.2.1.1). Catalysed by transketolase: Sinme_1603, Sinme_1604, Sinme_2621, Sinme_2818, Sinme_3972.
* D-Glyceraldehyde 3-phosphate + Sedoheptulose 7-phosphate <=> D-Xylulose 5-phosphate + D-Ribose 5-phosphate. Sedoheptulose 7-phosphate + D-Glyceraldehyde 3-phosphate <=> D-Ribose 5-phosphate + D-Xylulose 5-phosphate (R01641, EC 2.2.1.1). Catalysed by transketolase: Sinme_1603, Sinme_1604, Sinme_2621, Sinme_2818, Sinme_3972.
* D-Ribose 5-phosphate <=> 5-Phospho-alpha-D-ribose 1-diphosphate. ATP + D-Ribose 5-phosphate <=> AMP + 5-Phospho-alpha-D-ribose 1-diphosphate (R01049, EC 2.7.6.1). Catalysed by ribose-phosphate pyrophosphokinase: Sinme_2393.
* D-Ribose 5-phosphate <=> D-Ribulose 5-phosphate (R01056, EC 5.3.1.6). Catalysed by ribose 5-phosphate isomerase A: Sinme_1761; ribose 5-phosphate isomerase B: Sinme_3807.
* D-Glyceraldehyde 3-phosphate + Sedoheptulose 7-phosphate <=> D-Erythrose 4-phosphate + D-Fructose 6-phosphate. Sedoheptulose 7-phosphate + D-Glyceraldehyde 3-phosphate <=> D-Erythrose 4-phosphate + D-Fructose 6-phosphate (R08575, EC 2.2.1.2). Catalysed by transaldolase: Sinme_3093.
* D-Fructose 6-phosphate <=> D-Fructose 1,6-bisphosphate. D-Fructose 1,6-bisphosphate + H2O <=> D-Fructose 6-phosphate + Orthophosphate (R00762, EC 3.1.3.11). Catalysed by fructose-1,6-bisphosphatase I: Sinme_3970.
* D-Fructose 6-phosphate <=> D-Fructose 1,6-bisphosphate. Diphosphate + D-Fructose 6-phosphate <=> Orthophosphate + D-Fructose 1,6-bisphosphate (R00764, EC 2.7.1.90). Catalysed by diphosphate-dependent phosphofructokinase: Sinme_2170.
* 2-Oxoadipate <=> Glutaryl-CoA. 2-Oxoadipate + CoA + NAD+ <=> Glutaryl-CoA + CO2 + NADH + H+ (R01933, EC 1.2.1.-). Catalysed by dihydrolipoyl dehydrogenase: Sinme_1251, Sinme_2991, Sinme_3101; 2-oxoglutarate dehydrogenase E2 component (dihydrolipoamide succinyltransferase): Sinme_3105, Sinme_4151.
* Glutaryl-CoA <=> Crotonoyl-CoA. Glutaryl-CoA + Electron-transferring flavoprotein <=> Crotonoyl-CoA + Reduced electron-transferring flavoprotein + CO2 (R02488, EC 1.3.8.6). Catalysed by glutaryl-CoA dehydrogenase: Sinme_4857.
* Indole <=> L-Tryptophan. L-Serine + Indole <=> L-Tryptophan + H2O (R00674, EC 4.2.1.20). Catalysed by tryptophan synthase alpha chain: Sinme_3360; tryptophan synthase beta chain: Sinme_3359.
* L-Arginine <=> Urea + L-Ornithine. L-Arginine + H2O <=> L-Ornithine + Urea (R00551, EC 3.5.3.1). Catalysed by arginase: Sinme_3056, Sinme_6138.
* L-Arginine <=> L-Citrulline. L-Arginine + H2O <=> L-Citrulline + Ammonia (R00552, EC 3.5.3.6). Catalysed by arginine deiminase: Sinme_6104.
* Agmatine <=> Putrescine. Agmatine + H2O <=> Putrescine + Urea (R01157, EC 3.5.3.11). Catalysed by agmatinase: Sinme_1039.
* Propanoyl-CoA <=> (S)-Methylmalonyl-CoA. ATP + Propanoyl-CoA + HCO3- <=> ADP + Orthophosphate + (S)-Methylmalonyl-CoA (R01859, EC 6.4.1.3). Catalysed by propionyl-CoA carboxylase alpha subunit: Sinme_4286; propionyl-CoA carboxylase beta subunit: Sinme_4287; acetyl-CoA/propionyl-CoA/long-chain acyl-CoA carboxylase, biotin carboxylase, biotin carboxyl carrier protein: Sinme_6686.
* Prephenate <=> 3-(4-Hydroxyphenyl)pyruvate. Prephenate + NAD+ <=> 3-(4-Hydroxyphenyl)pyruvate + CO2 + NADH + H+ (R01728, EC 1.3.1.12). Catalysed by cyclohexadieny/prephenate dehydrogenase: Sinme_2716.
* Isocitrate <=> Oxalosuccinate. Isocitrate + NADP+ <=> Oxalosuccinate + NADPH + H+ (R01899, EC 1.1.1.42). Catalysed by isocitrate dehydrogenase: Sinme_1697.
* Oxalosuccinate <=> 2-Oxoglutarate. Oxalosuccinate <=> 2-Oxoglutarate + CO2 (R00268, EC 1.1.1.42). Catalysed by isocitrate dehydrogenase: Sinme_1697.
* (S)-Malate <=> Fumarate. (S)-Malate <=> Fumarate + H2O (R01082, EC 4.2.1.2). Catalysed by fumarate hydratase, class II: Sinme_1764.
* D-Glucose 1-phosphate <=> alpha-D-Glucose 6-phosphate (R00959, EC 5.4.2.2). Catalysed by phosphoglucomutase: Sinme_2901.
* alpha-D-Glucose 6-phosphate <=> beta-D-Glucose 6-phosphate (R02739, EC 5.3.1.9). Catalysed by glucose-6-phosphate isomerase: Sinme_0121; glucose-6-phosphate isomerase, archaeal: Sinme_2605, Sinme_4567.
* beta-D-Glucose 6-phosphate <=> D-Glucono-1,5-lactone 6-phosphate. beta-D-Glucose 6-phosphate + NADP+ <=> D-Glucono-1,5-lactone 6-phosphate + NADPH + H+ (R02736, EC 1.1.1.363, 1.1.1.49). Catalysed by glucose-6-phosphate 1-dehydrogenase: Sinme_0397.
* D-Glucono-1,5-lactone 6-phosphate <=> 6-Phospho-D-gluconate. D-Glucono-1,5-lactone 6-phosphate + H2O <=> 6-Phospho-D-gluconate (R02035, EC 3.1.1.31). Catalysed by 6-phosphogluconolactonase: Sinme_0396.
* 6-Phospho-D-gluconate <=> D-Ribulose 5-phosphate. 6-Phospho-D-gluconate + NADP+ <=> D-Ribulose 5-phosphate + CO2 + NADPH + H+ (R01528, EC 1.1.1.44). Catalysed by 6-phosphogluconate dehydrogenase: Sinme_1903.
* 6-Phospho-D-gluconate <=> D-Ribulose 5-phosphate. 6-Phospho-D-gluconate + NAD+ <=> D-Ribulose 5-phosphate + CO2 + NADH + H+ (R10221, EC 1.1.1.343). Catalysed by 6-phosphogluconate dehydrogenase: Sinme_1903.
* beta-D-Glucose 6-phosphate <=> D-Glucono-1,5-lactone 6-phosphate. beta-D-Glucose 6-phosphate + NAD+ <=> D-Glucono-1,5-lactone 6-phosphate + NADH + H+ (R10907, EC 1.1.1.363). Catalysed by glucose-6-phosphate 1-dehydrogenase: Sinme_0397.
* alpha-D-Glucose 6-phosphate <=> beta-D-Fructose 6-phosphate (R02740, EC 5.3.1.9). Catalysed by glucose-6-phosphate isomerase: Sinme_0121; glucose-6-phosphate isomerase, archaeal: Sinme_2605, Sinme_4567.
* alpha-D-Glucose 6-phosphate <=> D-Fructose 6-phosphate (R13199, EC 5.3.1.9). Catalysed by glucose-6-phosphate isomerase: Sinme_0121; glucose-6-phosphate isomerase, archaeal: Sinme_2605, Sinme_4567.
* D-Glucose 1-phosphate <=> D-Glucose 6-phosphate (R08639, EC 5.4.2.2). Catalysed by phosphoglucomutase: Sinme_2901.
* D-Glucose 6-phosphate <=> D-Glucose. ATP + D-Glucose <=> ADP + D-Glucose 6-phosphate (R00299, EC 2.7.1.2). Catalysed by glucokinase: Sinme_3489.
* D-Glucono-1,5-lactone <=> D-Gluconic acid. D-Glucono-1,5-lactone + H2O <=> D-Gluconic acid (R01519, EC 3.1.1.17). Catalysed by gluconolactonase: Sinme_3731, Sinme_5391.
* D-Gluconic acid <=> 6-Phospho-D-gluconate. ATP + D-Gluconic acid <=> ADP + 6-Phospho-D-gluconate (R01737, EC 2.7.1.12). Catalysed by gluconokinase: Sinme_5001.
* D-Glucose <=> D-Glucono-1,5-lactone. D-Glucose + Ubiquinone <=> D-Glucono-1,5-lactone + Ubiquinol (R06620, EC 1.1.5.2). Catalysed by quinoprotein glucose dehydrogenase: Sinme_0691.
* D-Glucose 6-phosphate <=> D-Fructose 6-phosphate (R00771, EC 5.3.1.9). Catalysed by glucose-6-phosphate isomerase: Sinme_0121; glucose-6-phosphate isomerase, archaeal: Sinme_2605, Sinme_4567.
* D-Glucose 6-phosphate <=> 1D-myo-Inositol 3-phosphate (R07324, EC 5.5.1.4). Catalysed by myo-inositol-1-phosphate synthase: Sinme_3924.
* 1D-myo-Inositol 3-phosphate <=> myo-Inositol. 1D-myo-Inositol 3-phosphate + H2O <=> myo-Inositol + Orthophosphate (R01187, EC 3.1.3.25). Catalysed by myo-inositol-1(or 4)-monophosphatase: Sinme_0517, Sinme_2833, Sinme_3816, Sinme_4008, Sinme_4017.
* myo-Inositol <=> 2,4,6/3,5-Pentahydroxycyclohexanone. myo-Inositol + NAD+ <=> 2,4,6/3,5-Pentahydroxycyclohexanone + NADH + H+ (R01183, EC 1.1.1.18). Catalysed by myo-inositol 2-dehydrogenase / D-chiro-inositol 1-dehydrogenase: Sinme_4524.
* Starch <=> D-Glucose 1-phosphate. Starch + Orthophosphate <=> Amylose + D-Glucose 1-phosphate (R02111, EC 2.4.1.1). Catalysed by glycogen phosphorylase: Sinme_2897.
* Starch <=> Maltose + Dextrin. Starch <=> Dextrin + Maltose (R02112, EC 3.2.1.1). Catalysed by maltose alpha-D-glucosyltransferase / alpha-amylase: Sinme_4068.
* Maltodextrin <=> Maltose. Maltodextrin + H2O <=> Maltose (R11262, EC 3.2.1.1). Catalysed by maltose alpha-D-glucosyltransferase / alpha-amylase: Sinme_4068.
* L-Homoserine <=> O-Succinyl-L-homoserine. Succinyl-CoA + L-Homoserine <=> CoA + O-Succinyl-L-homoserine (R01777, EC 2.3.1.46). Catalysed by homoserine O-succinyltransferase/O-acetyltransferase: Sinme_3176.
* O-Succinyl-L-homoserine <=> Succinate + L-Cystathionine. O-Succinyl-L-homoserine + L-Cysteine <=> L-Cystathionine + Succinate (R03260, EC 2.5.1.48). Catalysed by cystathionine gamma-synthase: Sinme_3407.
* Succinate <=> Succinyl-CoA. ATP + Succinate + CoA <=> ADP + Orthophosphate + Succinyl-CoA (R00405, EC 6.2.1.5). Catalysed by succinyl-CoA synthetase alpha subunit: Sinme_3107; succinyl-CoA synthetase beta subunit: Sinme_3108.
* Succinate <=> Fumarate. Quinone + Succinate <=> Hydroquinone + Fumarate (R02164, EC 1.3.5.1). Catalysed by succinate dehydrogenase flavoprotein subunit: Sinme_3123; succinate dehydrogenase iron-sulfur subunit: Sinme_3122; succinate dehydrogenase cytochrome b subunit: Sinme_3125; succinate dehydrogenase membrane anchor subunit: Sinme_3124.
* L-Threonine <=> Glycine. L-Threonine <=> Glycine + Acetaldehyde (R00751, EC 4.1.2.48). Catalysed by threonine aldolase: Sinme_2867.
* L-Threonine <=> 2-Oxobutanoate. L-Threonine <=> 2-Oxobutanoate + Ammonia (R00996, EC 4.3.1.19). Catalysed by threonine dehydratase: Sinme_1529, Sinme_3748, Sinme_6238.
* Penicillin <=> Penicilloic acid. Penicillin + H2O <=> Penicilloic acid (R06363, EC 3.5.2.6). Catalysed by beta-lactamase class A: Sinme_0690, Sinme_2587, Sinme_6300, Sinme_6301.
* Fe-coproporphyrin III <=> Coproporphyrin III. Fe-coproporphyrin III + 2 H+ <=> Coproporphyrin III + Fe2+ (R11329, EC 4.99.1.9). Catalysed by protoporphyrin/coproporphyrin ferrochelatase: Sinme_2858.
* Aminofructose 6-phosphate <=> Iminoerythrose 4-phosphate. Aminofructose 6-phosphate + D-Ribose 5-phosphate <=> Iminoerythrose 4-phosphate + Sedoheptulose 7-phosphate (R06590, EC 2.2.1.1). Catalysed by transketolase: Sinme_1603, Sinme_1604, Sinme_2621, Sinme_2818, Sinme_3972.
* AMP <=> ADP. ATP + AMP <=> 2 ADP (R00127, EC 2.7.4.3). Catalysed by adenylate kinase: Sinme_1170.
* IMP <=> 1-(5'-Phosphoribosyl)-5-formamido-4-imidazolecarboxamide. IMP + H2O <=> 1-(5'-Phosphoribosyl)-5-formamido-4-imidazolecarboxamide (R01127, EC 3.5.4.10). Catalysed by phosphoribosylaminoimidazolecarboxamide formyltransferase / IMP cyclohydrolase: Sinme_3313.
* IMP <=> Xanthosine 5'-phosphate. IMP + NAD+ + H2O <=> Xanthosine 5'-phosphate + NADH + H+ (R01130, EC 1.1.1.205). Catalysed by IMP dehydrogenase: Sinme_0469.
* Xanthosine 5'-phosphate <=> Xanthine. Xanthosine 5'-phosphate + Diphosphate <=> Xanthine + 5-Phospho-alpha-D-ribose 1-diphosphate (R02142, EC 2.4.2.22, 2.4.2.8). Catalysed by hypoxanthine phosphoribosyltransferase: Sinme_2708; xanthine phosphoribosyltransferase: Sinme_1539.
* Xanthosine 5'-phosphate <=> Xanthosine. Xanthosine 5'-phosphate + H2O <=> Xanthosine + Orthophosphate (R02719, EC 3.1.3.5). Catalysed by 5'/3'-nucleotidase: Sinme_1335; 5'-nucleotidase / UDP-sugar diphosphatase: Sinme_2857.
* Xanthosine <=> Xanthine. Xanthosine + Orthophosphate <=> Xanthine + alpha-D-Ribose 1-phosphate (R02297, EC 2.4.2.1). Catalysed by purine-nucleoside phosphorylase: Sinme_3460.
* Sulfate <=> Adenylyl sulfate. ATP + Sulfate <=> Diphosphate + Adenylyl sulfate (R00529, EC 2.7.7.4). Catalysed by bifunctional enzyme CysN/CysC: Sinme_4972, Sinme_6330; sulfate adenylyltransferase subunit 1: Sinme_0652; sulfate adenylyltransferase subunit 2: Sinme_0653, Sinme_4973, Sinme_6331.
* L-Asparagine <=> L-Aspartate. ATP + L-Aspartate + L-Glutamine + H2O <=> AMP + Diphosphate + L-Asparagine + L-Glutamate (R00578, EC 6.3.5.4). Catalysed by asparagine synthase (glutamine-hydrolysing): Sinme_3710, Sinme_4376, Sinme_6913.
* N-Acetylornithine <=> L-Ornithine. N-Acetylornithine + H2O <=> Acetate + L-Ornithine (R00669, EC 3.5.1.16). Catalysed by acetylornithine deacetylase: Sinme_6219.
* Ethanol <=> Acetaldehyde. Ethanol + NADP+ <=> Acetaldehyde + NADPH + H+ (R00746, EC 1.1.1.2). Catalysed by alcohol dehydrogenase (NADP+): Sinme_2747.
* Ethanol <=> Acetaldehyde. Ethanol + NAD+ <=> Acetaldehyde + NADH + H+ (R00754, EC 1.1.1.1). Catalysed by alcohol dehydrogenase: Sinme_0680; S-(hydroxymethyl)glutathione dehydrogenase / alcohol dehydrogenase: Sinme_1188, Sinme_3996.
* 5-Phosphoribosylamine <=> 5-Phospho-alpha-D-ribose 1-diphosphate. 5-Phosphoribosylamine + Diphosphate + L-Glutamate <=> L-Glutamine + 5-Phospho-alpha-D-ribose 1-diphosphate + H2O (R01072, EC 2.4.2.14). Catalysed by amidophosphoribosyltransferase: Sinme_0920.
* L-Leucine <=> 4-Methyl-2-oxopentanoate. L-Leucine + 2-Oxoglutarate <=> 4-Methyl-2-oxopentanoate + L-Glutamate (R01090, EC 2.6.1.42). Catalysed by branched-chain amino acid aminotransferase: Sinme_0681, Sinme_3548.
* Butanoyl-CoA <=> Crotonoyl-CoA. Butanoyl-CoA + FAD <=> FADH2 + Crotonoyl-CoA (R01175, EC 1.3.8.7). Catalysed by acyl-CoA dehydrogenase: Sinme_2231.
* alpha-D-Glucose <=> beta-D-Glucose (R01602, EC 5.1.3.3). Catalysed by aldose 1-epimerase: Sinme_3177, Sinme_5466.
* beta-D-Glucose <=> beta-D-Glucose 6-phosphate. ATP + beta-D-Glucose <=> ADP + beta-D-Glucose 6-phosphate (R01600, EC 2.7.1.2). Catalysed by glucokinase: Sinme_3489.
* Apo-[acyl-carrier protein] <=> Acyl-carrier protein. CoA + Apo-[acyl-carrier protein] <=> Adenosine 3',5'-bisphosphate + Acyl-carrier protein (R01625, EC 2.7.8.7). Catalysed by holo-[acyl-carrier protein] synthase: Sinme_0864.
* alpha-D-Glucose <=> alpha-D-Glucose 6-phosphate. ATP + alpha-D-Glucose <=> ADP + alpha-D-Glucose 6-phosphate (R01786, EC 2.7.1.2). Catalysed by glucokinase: Sinme_3489.
* (S)-3-Hydroxybutanoyl-CoA <=> Acetoacetyl-CoA. (S)-3-Hydroxybutanoyl-CoA + NAD+ <=> Acetoacetyl-CoA + NADH + H+ (R01975, EC 1.1.1.35). Catalysed by 3-hydroxyacyl-CoA dehydrogenase / enoyl-CoA hydratase / 3-hydroxybutyryl-CoA epimerase: Sinme_0176.
* N-Acetylornithine <=> N-Acetyl-L-glutamate 5-semialdehyde. N-Acetylornithine + 2-Oxoglutarate <=> N-Acetyl-L-glutamate 5-semialdehyde + L-Glutamate (R02283, EC 2.6.1.11). Catalysed by acetylornithine/N-succinyldiaminopimelate aminotransferase: Sinme_0161.
* Prunasin <=> Mandelonitrile. Prunasin + H2O <=> Mandelonitrile + D-Glucose (R02558, EC 3.2.1.21). Catalysed by beta-glucosidase: Sinme_2945.
* Prunasin <=> Amygdalin. Prunasin + D-Glucose <=> Amygdalin + H2O (R02985, EC 3.2.1.21). Catalysed by beta-glucosidase: Sinme_2945.
* (S)-3-Hydroxybutanoyl-CoA <=> Crotonoyl-CoA. (S)-3-Hydroxybutanoyl-CoA <=> Crotonoyl-CoA + H2O (R03026, EC 4.2.1.150, 4.2.1.17). Catalysed by enoyl-CoA hydratase: Sinme_3697; short-chain-enoyl-CoA hydratase: Sinme_2261, Sinme_3295, Sinme_5961; 3-hydroxyacyl-CoA dehydrogenase / enoyl-CoA hydratase / 3-hydroxybutyryl-CoA epimerase: Sinme_0176.
* (S)-2-Methylbutanoyl-CoA <=> 2-Methylbut-2-enoyl-CoA. (S)-2-Methylbutanoyl-CoA + Acceptor <=> 2-Methylbut-2-enoyl-CoA + Reduced acceptor (R03172, EC 1.3.8.7). Catalysed by acyl-CoA dehydrogenase: Sinme_2231.
* Links (S)-2-Methylbutanoyl-CoA and CoA. (S)-2-Methylbutanoyl-CoA + Enzyme N6-(dihydrolipoyl)lysine <=> CoA + [Dihydrolipoyllysine-residue (2-methylpropanoyl)transferase] S-(2-methylbutanoyl)dihydrolipoyllysine (R03174, EC 2.3.1.168). Catalysed by 2-oxoisovalerate dehydrogenase E2 component (dihydrolipoyl transacylase): Sinme_2990.
* (S,S)-Butane-2,3-diol <=> (S)-Acetoin. (S,S)-Butane-2,3-diol + NAD+ <=> (S)-Acetoin + NADH + H+ (R03707, EC 1.1.1.76). Catalysed by meso-butanediol dehydrogenase / (S,S)-butanediol dehydrogenase / diacetyl reductase: Sinme_6602.
* 5-Phosphoribosylamine <=> 5'-Phosphoribosylglycinamide. ATP + 5-Phosphoribosylamine + Glycine <=> ADP + Orthophosphate + 5'-Phosphoribosylglycinamide (R04144, EC 6.3.4.13). Catalysed by phosphoribosylamine---glycine ligase: Sinme_0565.
* 5'-Phosphoribosylglycinamide <=> 5'-Phosphoribosyl-N-formylglycinamide. 10-Formyltetrahydrofolate + 5'-Phosphoribosylglycinamide <=> Tetrahydrofolate + 5'-Phosphoribosyl-N-formylglycinamide (R04325, EC 2.1.2.2). Catalysed by phosphoribosylglycinamide formyltransferase 1: Sinme_0979.
* 5'-Phosphoribosyl-N-formylglycinamide <=> 2-(Formamido)-N1-(5'-phosphoribosyl)acetamidine. ATP + 5'-Phosphoribosyl-N-formylglycinamide + L-Glutamine + H2O <=> ADP + Orthophosphate + 2-(Formamido)-N1-(5'-phosphoribosyl)acetamidine + L-Glutamate (R04463, EC 6.3.5.3). Catalysed by phosphoribosylformylglycinamidine synthase subunit PurS: Sinme_1677; phosphoribosylformylglycinamidine synthase subunit PurQ / glutaminase: Sinme_1678; phosphoribosylformylglycinamidine synthase subunit PurL: Sinme_1683.
* 2-(Formamido)-N1-(5'-phosphoribosyl)acetamidine <=> Aminoimidazole ribotide. ATP + 2-(Formamido)-N1-(5'-phosphoribosyl)acetamidine <=> ADP + Orthophosphate + Aminoimidazole ribotide (R04208, EC 6.3.3.1). Catalysed by phosphoribosylformylglycinamidine cyclo-ligase: Sinme_0980.
* Aminoimidazole ribotide <=> 5-Carboxyamino-1-(5-phospho-D-ribosyl)imidazole. ATP + Aminoimidazole ribotide + HCO3- <=> ADP + Orthophosphate + 5-Carboxyamino-1-(5-phospho-D-ribosyl)imidazole (R07404, EC 6.3.4.18). Catalysed by 5-(carboxyamino)imidazole ribonucleotide synthase: Sinme_2841.
* 5-Carboxyamino-1-(5-phospho-D-ribosyl)imidazole <=> 1-(5-Phospho-D-ribosyl)-5-amino-4-imidazolecarboxylate (R07405, EC 5.4.99.18). Catalysed by 5-(carboxyamino)imidazole ribonucleotide mutase: Sinme_2840.
* 1-(5-Phospho-D-ribosyl)-5-amino-4-imidazolecarboxylate <=> 1-(5'-Phosphoribosyl)-5-amino-4-(N-succinocarboxamide)-imidazole. ATP + 1-(5-Phospho-D-ribosyl)-5-amino-4-imidazolecarboxylate + L-Aspartate <=> ADP + Orthophosphate + 1-(5'-Phosphoribosyl)-5-amino-4-(N-succinocarboxamide)-imidazole (R04591, EC 6.3.2.6). Catalysed by phosphoribosylaminoimidazole-succinocarboxamide synthase: Sinme_1676.
* 1-(5'-Phosphoribosyl)-5-amino-4-(N-succinocarboxamide)-imidazole <=> 1-(5'-Phosphoribosyl)-5-amino-4-imidazolecarboxamide. 1-(5'-Phosphoribosyl)-5-amino-4-(N-succinocarboxamide)-imidazole <=> Fumarate + 1-(5'-Phosphoribosyl)-5-amino-4-imidazolecarboxamide (R04559, EC 4.3.2.2). Catalysed by adenylosuccinate lyase: Sinme_1663.
* 1-(5'-Phosphoribosyl)-5-amino-4-imidazolecarboxamide <=> 1-(5'-Phosphoribosyl)-5-formamido-4-imidazolecarboxamide. 10-Formyltetrahydrofolate + 1-(5'-Phosphoribosyl)-5-amino-4-imidazolecarboxamide <=> Tetrahydrofolate + 1-(5'-Phosphoribosyl)-5-formamido-4-imidazolecarboxamide (R04560, EC 2.1.2.3). Catalysed by phosphoribosylaminoimidazolecarboxamide formyltransferase / IMP cyclohydrolase: Sinme_3313.
* (2S,3S)-3-Hydroxy-2-methylbutanoyl-CoA <=> 2-Methylacetoacetyl-CoA. (2S,3S)-3-Hydroxy-2-methylbutanoyl-CoA + NAD+ <=> 2-Methylacetoacetyl-CoA + NADH + H+ (R04203, EC 1.1.1.35). Catalysed by 3-hydroxyacyl-CoA dehydrogenase / enoyl-CoA hydratase / 3-hydroxybutyryl-CoA epimerase: Sinme_0176.
* (2S,3S)-3-Hydroxy-2-methylbutanoyl-CoA <=> 2-Methylbut-2-enoyl-CoA. (2S,3S)-3-Hydroxy-2-methylbutanoyl-CoA <=> 2-Methylbut-2-enoyl-CoA + H2O (R04204, EC 4.2.1.17). Catalysed by enoyl-CoA hydratase: Sinme_3697; 3-hydroxyacyl-CoA dehydrogenase / enoyl-CoA hydratase / 3-hydroxybutyryl-CoA epimerase: Sinme_0176.
* 2-Octaprenyl-6-methoxy-1,4-benzoquinone <=> 2-Octaprenyl-3-methyl-6-methoxy-1,4-benzoquinone. 2-Octaprenyl-6-methoxy-1,4-benzoquinone + S-Adenosyl-L-methionine <=> 2-Octaprenyl-3-methyl-6-methoxy-1,4-benzoquinone + S-Adenosyl-L-homocysteine (R04990). Catalysed by demethylmenaquinone methyltransferase / 2-methoxy-6-polyprenyl-1,4-benzoquinol methylase: Sinme_3695.
* 2-Octaprenyl-3-methyl-5-hydroxy-6-methoxy-1,4-benzoquinone <=> Ubiquinone-8. 2-Octaprenyl-3-methyl-5-hydroxy-6-methoxy-1,4-benzoquinone + S-Adenosyl-L-methionine <=> Ubiquinone-8 + S-Adenosyl-L-homocysteine (R05614, EC 2.1.1.64). Catalysed by 2-polyprenyl-6-hydroxyphenyl methylase / 3-demethylubiquinone-9 3-methyltransferase: Sinme_2670.
* dTDP-6-deoxy-beta-L-talose <=> dTDP-L-rhamnose (R10279, EC 5.1.3.25). Catalysed by dTDP-L-rhamnose 4-epimerase: Sinme_3928.
* meso-2,3-Butanediol <=> (R)-Acetoin. meso-2,3-Butanediol + NAD+ <=> (R)-Acetoin + NADH + H+ (R10505, EC 1.1.1.-). Catalysed by meso-butanediol dehydrogenase / (S,S)-butanediol dehydrogenase / diacetyl reductase: Sinme_6602.
* Very-long-chain acyl-CoA <=> Very-long-chain alpha-carboxyacyl-CoA. ATP + Very-long-chain acyl-CoA + HCO3- <=> ADP + Orthophosphate + Very-long-chain alpha-carboxyacyl-CoA (R13256, EC 6.4.1.-). Catalysed by acetyl-CoA/propionyl-CoA/long-chain acyl-CoA carboxylase, biotin carboxylase, biotin carboxyl carrier protein: Sinme_6686.
* UDP-glucose <=> D-Glucose 1-phosphate. UTP + D-Glucose 1-phosphate <=> Diphosphate + UDP-glucose (R00289, EC 2.7.7.9). Catalysed by UTP--glucose-1-phosphate uridylyltransferase: Sinme_2862, Sinme_4630.
* D-Fructose <=> D-Fructose 6-phosphate. ATP + D-Fructose <=> ADP + D-Fructose 6-phosphate (R00760, EC 2.7.1.4). Catalysed by fructokinase: Sinme_0120, Sinme_3037.
* Sucrose <=> D-Fructose. Sucrose + H2O <=> D-Fructose + D-Glucose (R00801, EC 3.2.1.20). Catalysed by alpha-glucosidase: Sinme_0392, Sinme_2454.
* UDP-glucose <=> alpha,alpha'-Trehalose 6-phosphate. UDP-glucose + alpha-D-Glucose 6-phosphate <=> UDP + alpha,alpha'-Trehalose 6-phosphate (R02737, EC 2.4.1.15). Catalysed by trehalose 6-phosphate synthase: Sinme_5369.
* Links UDP-glucose and UDP-6-sulfoquinovose. UDP-glucose + Sulfite <=> UDP-6-sulfoquinovose + H2O (R05775, EC 3.13.1.1). Catalysed by UDP-sulfoquinovose synthase: Sinme_2800.
* (S)-3-Methyl-2-oxopentanoic acid + Enzyme N6-(lipoyl)lysine <=> [Dihydrolipoyllysine-residue (2-methylpropanoyl)transferase] S-(2-methylbutanoyl)dihydrolipoyllysine + CO2 (R04225, EC 1.2.4.4). Catalysed by 2-oxoisovalerate dehydrogenase E1 component subunit alpha: Sinme_2988; 2-oxoisovalerate dehydrogenase E1 component subunit beta: Sinme_2989; 2-oxoisovalerate dehydrogenase E1 component: Sinme_4150.
* Prephytoene diphosphate <=> all-trans-Phytoene + Diphosphate (R07270, EC 2.5.1.32). Catalysed by 15-cis-phytoene synthase: Sinme_1343.
* Enzyme N6-(dihydrolipoyl)lysine + NAD+ <=> Enzyme N6-(lipoyl)lysine + NADH + H+ (R07618, EC 1.8.1.4). Catalysed by dihydrolipoyl dehydrogenase: Sinme_1251, Sinme_2991, Sinme_3101.

Other genes on the map:
* Sinme_0641: pyruvate, phosphate dikinase [K01006; EC 2.7.9.1]
* Sinme_5739: pyruvate, phosphate dikinase [K01006; EC 2.7.9.1]
* Sinme_1019: Phosphate acyltransferase [K03621; EC 2.3.1.274]

Modules complete in this genome:
* Valine/isoleucine biosynthesis, pyruvate => valine / 2-oxobutanoate => isoleucine (M00019)
* Cysteine biosynthesis, serine => cysteine (M00021)
* Shikimate pathway, phosphoenolpyruvate + erythrose-4P => chorismate (M00022)
* Tryptophan biosynthesis, chorismate => tryptophan (M00023)
* Phenylalanine biosynthesis, chorismate => phenylpyruvate => phenylalanine (M00024)
* Histidine biosynthesis, PRPP => histidine (M00026)
* Tyrosine biosynthesis, chorismate => arogenate => tyrosine (M00040)
* Glyoxylate cycle (M00012)
* Threonine biosynthesis, aspartate => homoserine => threonine (M00018)
* Trehalose biosynthesis, D-glucose-1P => trehalose (M00565)
* Leucine biosynthesis, 2-oxoisovalerate => 2-oxoisocaproate (M00432)
* dTDP-L-Rha biosynthesis, Glc-1P => dTDP-L-Rha (M00793)
